Organism: Escherichia coli
Category: Metabolic

Description
Phospholipids are membrane components in E. coli. The major phospholipids of E. coli are phosphatidylethanolamine, phosphatidylglycerol and cardiolipin. All phospholipids contain sn-glycerol-3-phosphate esterified with fatty acids at the sn-1 and sn-2 positions. The reaction starts from a glycerone phosphate (dihydroxyacetone phosphate) produced in glycolysis. The glycerone phosphate is transformed to a sn-glycerol 3-phosphate (glycerol 3 phosphate) by NADPH driven glycerol-3-phosphate dehydrogenase. Sn-glycerol 3-phosphate is transformed to a 1-acyl-sn-glycerol 3-phosphate(1-oleyl-2-lyso-phosphatidate , 1-palmitoylglycerol 3-phosphate , 1-stearoyl-sn-glycerol 3-phosphate). This can be achieve by a sn-glycerol-3-phosphate 1-0-acyltransferase that interacts either with a long-chain acyl-CoA or with an acyl-[acp]. The 1-acyl-sn-glycerol 3-phosphate is transformed into a 1,2-diacyl-sn-glycerol 3-phosphate through a 1-acylglycerol-3-phosphate O-acyltransferase. This compound is then converted into a CPD-diacylglycerol through a CTP (phosphatidate cytididyltransferase. CPD-diacylglycerol can be transformed either to a L-1-phosphatidylserine or a L-1-phosphatidylglycerol-phosphate through a phosphatidylserine synthase or a phosphatidylglycerophosphate synthase respectively. The L-1-phosphatidylserine transforms into L-1-phosphatidylethanolamine through a phosphatidylserine decarboxylase, o the other hand L-1-phosphatidylglycerol-phosphate gets transformed into a L-1-phosphatidyl-glycerol through a phosphatidylglycerophosphatase. These 2 products combines produce a cardiolipin and a ethanolamine. The L-1 phosphatidyl-glycerol can also interact with cardiolipin synthase resulting in a glycerol and a cardiolipin.

References
PMID 26443744

Pathway: Phospholipid Biosynthesis CL(14:1(11Z)/14:1(11Z)/16:1(11Z)/18:0) (PW758656)